# Cardiolipin Biosynthesis CL(15:1(11Z)/15:1(11Z)/15:1(9Z)/23:1(11Z)) (SMP0010959, PW011817)

Organism: Saccharomyces cerevisiae
Category: Metabolic

## Summary
The biosynthesis of cardiolipin (CL) begins in the endoplasmic reticulum. Glycerone phosphate interacts with an NADPH resulting in the release of NADP and glycerol 3-phosphate. Glycerol 3-phosphate reacts with glycerol-3-phosphate O-acyltransferase resulting in the release of 1-acyl-sn-glycerol 3-phosphate (lysophosphatidic acid or LysoPA). The resulting compound reacts with an acyl-CoA via lysophosphatidate acyltransferase, resulting in the release of a phosphatidic acid (PA or 1,2-diacyl-sn-glycerol 3-phosphate). Phosphatidic acid is transported to the mitochondrial outer membrane. Once in, it gets transported into the mitochondrial inner membrane. The phosphatidic acid reacts with cytidine triphosphate through a phosphatidate cytidyltransferase resulting in the release of a CDP-diacylglycerol (CDP-DG). The resulting compound reacts with a glycerol 3-phosphate through a CDP-diacylglycerol-glycerol-3-phosphate 3-phosphatidyltransferase resulting in the release of cytidine monophosphate and phosphatidylglycerophosphate (PGP). PGP reacts with phosphatidylglycerophosphatase GEP4 resulting in the release of phosphatidylglycerol (PG). PG reacts with a CDP-DG through a cardiolipin synthase resulting in the release of CL and cytidine monophosphate. Cardiolipin remodelling begins with the removal of an acyl chain to form 1-monolysocardiolipin (1-MLCL) via the lipase Cld1p. This is followed by the enzyme Taz1p transferring an acyl chain from a phospholipid (e.g. phosphatidylcholine) to reform cardiolipin.

## Proteins
Glycerol-3-phosphate O-acyltransferase 2 (GPT2, P36148); Glycerol-3-phosphate O-acyltransferase 1 (SCT1, P32784); acyl-CoA:lyso-phospholipid acyltransferase (ALE1, Q08548); Probable 1-acyl-sn-glycerol-3-phosphate acyltransferase (SLC1, P33333); Lipase 4 (TGL4, P36165); Lysophosphatidic acid:oleoyl-CoA acyltransferase 1 (LOA1, Q06508); Lipase 5 (TGL5, Q12043); CDP-diacylglycerol--glycerol-3-phosphate 3-phosphatidyltransferase (PGS1, P25578); Phosphatidate cytidylyltransferase, mitochondrial (TAM41, P53230); Phosphatidylglycerophosphatase GEP4, mitochondrial (GEP4, P38812); Protein UPS1, mitochondrial (UPS1, Q05776); Mitochondrial distribution and morphology protein 34 (MDM34, P53083); Phosphatidate cytidylyltransferase (CDS1, P38221); Mitochondrial distribution and morphology protein 35 (MDM35, O60200); Maintenance of mitochondrial morphology protein 1 (MMM1, P41800); Mitochondrial distribution and morphology protein 10 (MDM10, P18409); Mitochondrial distribution and morphology protein 12 (MDM12, Q92328); Cardiolipin synthase (CMP-forming) (CRD1, Q07560); lipase Cldp1 (CENPK1137D_3078, N1P9W4); transacylase Taz1p (CENPK1137D_1833, N1NWI7)

## Metabolites
(2E)-Hexadecenoyl-CoA; 1-MLCL(0:0/16:0/16:0/16:0); 1-palmitoylglycerol 3-phosphate; 2-MLCL(16:0/16:0/16:0/0:0); CDP-DG(15:1(11Z)/15:1(11Z)); CDP-DG(15:1(9Z)/23:1(11Z)); CL(15:1(11Z)/15:1(11Z)/15:1(9Z)/23:1(11Z)); Coenzyme A; Cytidine monophosphate; Cytidine triphosphate; Glycerol 3-phosphate; Glycerone phosphate; Hydrogen Ion; NADP; NADPH; PA(15:1(11Z)/15:1(11Z)); PG(15:1(11Z)/15:1(11Z)); PGP(15:1(11Z)/15:1(11Z)); Palmityl-CoA; Phosphate; Pyrophosphate; Water

## Reactions
1. Hydrogen Ion + Glycerone phosphate + NADPH => NADP + Glycerol 3-phosphate
2. (2E)-Hexadecenoyl-CoA + Glycerol 3-phosphate => Coenzyme A + 1-palmitoylglycerol 3-phosphate; catalysed by Glycerol-3-phosphate O-acyltransferase (GPT2, SCT1)
3. Palmityl-CoA + 1-palmitoylglycerol 3-phosphate => Coenzyme A + PA(15:1(11Z)/15:1(11Z)); catalysed by oleoyl-CoA: lysophosphatidate acyltransferase (LOA1, ALE1, TGL4, SLC1, TGL5)
4. Transport: PA(15:1(11Z)/15:1(11Z)) [Mitochondrial Outer Membrane] => PA(15:1(11Z)/15:1(11Z)) [Inner Membrane]; transporter: Ups1/Mdm35p heterodimer (UPS1, MDM35)
5. Transport: PA(15:1(11Z)/15:1(11Z)) [Endoplasmic Reticulum] => PA(15:1(11Z)/15:1(11Z)) [Mitochondrial Outer Membrane]; transporter: ERMES COMPLEX (MMM1, MDM12, MDM10, MDM34)
6. Cytidine triphosphate + PA(15:1(11Z)/15:1(11Z)) + Hydrogen Ion => CDP-DG(15:1(11Z)/15:1(11Z)) + Pyrophosphate; catalysed by Phosphatidate cytidylyltransferase (CDS1, TAM41); EC 2.7.7.41
7. CDP-DG(15:1(11Z)/15:1(11Z)) + Glycerol 3-phosphate => Cytidine monophosphate + Hydrogen Ion + PGP(15:1(11Z)/15:1(11Z)); catalysed by CDP-diacylglycerol--glycerol-3-phosphate 3-phosphatidyltransferase (PGS1); EC 2.7.8.5
8. Water + PGP(15:1(11Z)/15:1(11Z)) => PG(15:1(11Z)/15:1(11Z)) + Phosphate; catalysed by Phosphatidylglycerophosphatase GEP4, mitochondrial (GEP4); EC 3.1.3.27
9. PG(15:1(11Z)/15:1(11Z)) + CDP-DG(15:1(9Z)/23:1(11Z)) => Cytidine monophosphate + CL(15:1(11Z)/15:1(11Z)/15:1(9Z)/23:1(11Z)) + Hydrogen Ion; catalysed by Cardiolipin synthase (CMP-forming) (CRD1); EC 2.7.8.41
10. CL(15:1(11Z)/15:1(11Z)/15:1(9Z)/23:1(11Z)) => CL(15:1(11Z)/15:1(11Z)/15:1(9Z)/23:1(11Z)) (the change is not specified)
11. CL(15:1(11Z)/15:1(11Z)/15:1(9Z)/23:1(11Z)) => 1-MLCL(0:0/16:0/16:0/16:0); catalysed by lipase Cldp1 (CENPK1137D_3078)
12. 1-MLCL(0:0/16:0/16:0/16:0) => 2-MLCL(16:0/16:0/16:0/0:0)
13. 2-MLCL(16:0/16:0/16:0/0:0) => 2-MLCL(16:0/16:0/16:0/0:0) (the change is not specified)
14. 2-MLCL(16:0/16:0/16:0/0:0) => CL(15:1(11Z)/15:1(11Z)/15:1(9Z)/23:1(11Z)); catalysed by transacylase Taz1p (CENPK1137D_1833)